Tyrosine, Tryptophan, and Phenylalanine Metabolism in an organism or community that the file does not name
Subsystem of workspaceTestingODEs26thAug (franciscozorrilla/Chalmers-iGEM2018), a genome-scale metabolic model of an organism or community that the file does not name. It holds 4 reactions.
The model file names no subsystems; reactions are grouped by the subsystem or pathway that their identifiers have in BiGG, VMH, KEGG or MetaCyc, so a group may be only a fragment of its pathway.

reaction | equation | compartment | EC | gene rule | PMID
fructose-bisphosphate oxidase | D-Fructose 1,6-bisphosphate + NAD+ <=> NADH + 4-ketofructose 1,6-bisphosphate | system | - | - | -
4-ketofructose 1,6-bisphosphate phosphatase | 4-ketofructose 1,6-bisphosphate <=> Phosphate + 4,5-diketo-6-deoxyfructose 1-phosphate | system | - | - | -
6-deoxy-5-ketofructose 1-phosphate synthase | NADH + 4,5-diketo-6-deoxyfructose 1-phosphate <=> NAD+ + 6-deoxy-5-ketofructose 1-phosphate | system | - | - | -
6-deoxy-5-ketofructose 1-phosphate reductase | NADH + 6-deoxy-5-ketofructose 1-phosphate <=> 6-deoxy-5-ketomannitol 1-phosphate + NAD+ | system | - | - | -